Pyruvate metabolism in Saccharomyces cerevisiae S288C
Subsystem of Model Exported from COBRA Toolbox (hongzhonglu/yeast_GEM_multi_omics_analysis), a genome-scale metabolic model of Saccharomyces cerevisiae S288C. It holds 12 reactions and 17 genes.

- acetate + ATP + CoA -> acetyl-CoA + AMP + diphosphate in the cytoplasm. acetyl-CoA synthetase, encoded by ACS1 [YAL054C] or ACS2 [YLR153C].
- acetyl-CoA + glyoxylate + H2O -> (S)-malate + CoA + H+ in the cytoplasm. malate synthase, encoded by DAL7 [YIR031C] or MLS1 [YNL117W].
- acetate + ATP + CoA -> acetyl-CoA + AMP + diphosphate in the cytoplasm. acetyl-CoA synthetase nuclear, encoded by ACS2 [YLR153C].
- acetaldehyde + H2O + NADP(+) -> acetate + 2 H+ + NADPH in the cytoplasm. aldehyde dehydrogenase (acetylaldehyde, NADP), encoded by ALD5 [YER073W] or ALD4 [YOR374W].
- H+ + methylglyoxal + NADPH -> (S)-lactaldehyde + NADP(+) in the cytoplasm. L-lactaldehyde:NADP+ 1-oxidoreductase, encoded by GRE3 [YHR104W] or GRE2 [YOL151W].
- (S)-lactaldehyde + H2O + NAD -> (S)-lactate + 2 H+ + NADH in the cytoplasm. lactaldehyde dehydrogenase, encoded by GRE2 [YOL151W].
- (S)-lactate + 2 ferricytochrome c -> 2 ferrocytochrome c + pyruvate in the cytoplasm. (S)-lactate:ferricytochrome-c 2-oxidoreductase, encoded by (CYC7 [YEL039C] and CYB2 [YML054C]) or (CYC1 [YJR048W] and CYB2 [YML054C]). MetaNetX ID curated (PR #220)
- ATP + bicarbonate + pyruvate -> ADP + H+ + oxaloacetate + phosphate in the cytoplasm. pyruvate carboxylase, encoded by PYC2 [YBR218C] or PYC1 [YGL062W].
- glutathione + methylglyoxal -> (R)-S-lactoylglutathione in the cytoplasm. lactoylglutathione lyase, encoded by GLO1 [YML004C].
- acetyl-CoA + glyoxylate + H2O -> (S)-malate + CoA + H+ in the cytoplasm. malate synthase, encoded by MLS1 [YNL117W].
- (S)-malate + NADP(+) -> CO2 + NADPH + pyruvate in the cytoplasm. malic enzyme (NADP), encoded by MAE1 [YKL029C].
- 2-oxoglutarate + acetyl-CoA + H2O -> CoA + H+ + homocitrate in the cytoplasm. homocitrate synthase, encoded by LYS21 [YDL131W] or LYS20 [YDL182W]. MetaNetX ID curated (PR #220)